Glycerophospholipid metabolism - Chlamydia trachomatis L2b/Canada1
KEGG pathway ctlc00564
Organism: Chlamydia trachomatis L2b/Canada1 (Prokaryotes > Bacteria > Chlamydiota > Chlamydia)
Projected from a reference pathway through KEGG orthologs, so not all of it need apply to this organism.
Class: Metabolism > Lipid metabolism

Phosphatidylethanolamine (PE) biosynthesis, PA => PS => PE (module M00093, complete in this genome)
(1) Phosphatidate => CDP-diacylglycerol. CTP + Phosphatidate <=> Diphosphate + CDP-diacylglycerol (R01799, EC 2.7.7.41). Catalysed by phosphatidate cytidylyltransferase: L2BCAN1_00471.
(2) CDP-diacylglycerol => Phosphatidylserine. CDP-diacylglycerol + L-Serine <=> CMP + Phosphatidylserine (R01800, EC 2.7.8.8). Catalysed by CDP-diacylglycerol---serine O-phosphatidyltransferase: L2BCAN1_00881.
(3) Phosphatidylserine => Phosphatidylethanolamine. Phosphatidylserine <=> Phosphatidylethanolamine + CO2 (R02055, EC 4.1.1.65). Catalysed by phosphatidylserine decarboxylase: L2BCAN1_00740.

Further reactions
- sn-Glycerol 3-phosphate <=> Glycerone phosphate. sn-Glycerol 3-phosphate + NAD+ <=> Glycerone phosphate + NADH + H+ (R00842, EC 1.1.1.94). Catalysed by glycerol-3-phosphate dehydrogenase (NAD(P)+): L2BCAN1_00756.
- 1-Acyl-sn-glycerol 3-phosphate => Phosphatidate. Phosphatidate + CoA <=> 1-Acyl-sn-glycerol 3-phosphate + Acyl-CoA (R02241, EC 2.3.1.51). Catalysed by 1-acyl-sn-glycerol-3-phosphate acyltransferase: L2BCAN1_00473, L2BCAN1_00825.
- sn-Glycerol 3-phosphate <=> Glycerone phosphate. sn-Glycerol 3-phosphate + NADP+ <=> Glycerone phosphate + NADPH + H+ (R00844, EC 1.1.1.94). Catalysed by glycerol-3-phosphate dehydrogenase (NAD(P)+): L2BCAN1_00756.
- sn-Glycerol 3-phosphate => 1-Acyl-sn-glycerol 3-phosphate. sn-Glycerol 3-phosphate + Acyl-CoA <=> 1-Acyl-sn-glycerol 3-phosphate + CoA (R00851, EC 2.3.1.15). Catalysed by glycerol-3-phosphate O-acyltransferase: L2BCAN1_00858.
- CDP-diacylglycerol => Phosphatidylglycerophosphate. CDP-diacylglycerol + sn-Glycerol 3-phosphate <=> CMP + Phosphatidylglycerophosphate (R01801, EC 2.7.8.5). Catalysed by CDP-diacylglycerol---glycerol-3-phosphate 3-phosphatidyltransferase: L2BCAN1_00521, L2BCAN1_00846.

Modules complete in this genome
- Phosphatidylethanolamine (PE) biosynthesis, PA => PS => PE (M00093)
